One subsystem of SRR9205657.asm1 (Gibbons-Lab/2021_microbiome_course_data), a genome-scale metabolic model of an organism or community that the file does not name: 5 reactions and 3 genes.
The model file names no subsystems; reactions are grouped by the subsystem or pathway that their identifiers have in BiGG, VMH, KEGG or MetaCyc, so a group may be only a fragment of its pathway.

reaction | equation | compartment | EC | gene rule | PMID
Dehydroglycine Hydratase | Dehydroglycine + H2O + H+ => Glyoxylate + Ammonium | cytosol | - | none (spontaneous) | -
Glyoxalate carboligase | 2 Glyoxylate + H+ => 2-Hydroxy-3-oxopropanoate + CO2 | cytosol | 4.1.1.47 | k141_54_5 | -
Glycolate dehydrogenase (NAD) | Glyoxylate + H+ + NADH => Glycolate + NAD+ | cytosol | 1.1.1.26, 1.1.1.29, 1.1.1.79 | k141_161_38 | -
Glycolate dehydrogenase (NADP) | Glyoxylate + H+ + NADPH => Glycolate + NADP+ | cytosol | 1.1.1.79 | k141_161_38 | -
Glycerate kinase | ATP + (R)-Glycerate => 3-Phospho-D-glycerate + ADP + H+ | cytosol | 2.7.1.31 | k141_4_12 | -

Genes: k141_54_5, k141_4_12, k141_161_38

Subsystem: Glyoxylate Metabolism